556499.3 (emmamglass/ProbioticsAndWomensHealth): One carbon pool by folate
Organism: Propionibacterium acidifaciens
15 reactions and 11 genes.
The model file names no subsystems; reactions are grouped by the subsystem or pathway that their identifiers have in BiGG, VMH, KEGG or MetaCyc, so a group may be only a fragment of its pathway.
Identifiers like pacd:EGX94_04125 are KEGG genes, often of other species, which seem to stand in for this genome's matching genes.

reaction | equation | compartment | EC | gene rule | PMID
5-Formyltetrahydrofolate Cyclo-Ligase | 5-Formyltetrahydrofolate + ATP => 5-10-Methenyltetrahydrofolate + ADP + Phosphate | cytosol | 6.3.3.2 | pacd:EGX94_04125 or lpil:LIP_0154 | -
Methenyltetrahydrofolate Cyclohydrolase | H+ + 10-Formyltetrahydrofolate <=> H2O + 5-10-Methenyltetrahydrofolate | cytosol | 3.5.4.9 | pacd:EGX94_10570 | -
Methylenetetrahydrofolate Dehydrogenase (Nadp+) | NADPH + 5-10-Methenyltetrahydrofolate <=> 5-10-Methylenetetrahydrofolate + NADP | cytosol | 1.5.1.5 | pacd:EGX94_10570 | -
5-Methyltetrahydrofolate:Nad+ Oxidoreductase | NADH + H+ + 5-10-Methylenetetrahydrofolate <=> NAD + 5-Methyltetrahydrofolate | cytosol | 1.5.1.20 | pacd:EGX94_09760 | -
5,10-methylenetetrahydrofolate reductase (FADH)-(NADP) | NADPH + H+ + 5-10-Methylenetetrahydrofolate <=> NADP + 5-Methyltetrahydrofolate | cytosol | 1.5.1.20 | pacd:EGX94_09760 | -
N2-Formyl-N1-(5-phospho-D-ribosyl)glycinamide formyltransferase | N-Formyl-GAR + 2 H+ + Tetrahydrofolate <=> GAR + H2O + 5-10-Methenyltetrahydrofolate | cytosol | 2.1.2.2 | pacd:EGX94_10560 | -
RXN-6321 | H+ + 5-Formyltetrahydrofolate => H2O + 5-10-Methenyltetrahydrofolate | cytosol | 2.1.2.10 | naj:B1756_10535 or scz:ABE83_19425 | -
Formate--Tetrahydrofolate Ligase | ATP + Formate + Tetrahydrofolate <=> ADP + Phosphate + 10-Formyltetrahydrofolate | cytosol | 6.3.4.3 | pacd:EGX94_09045 | -
10-Formyltetrahydrofolate:L-methionyl-tRNA N-formyltransferase | L-Methionyl-tRNA + 10-Formyltetrahydrofolate <=> N-Formylmethionyl-tRNA + H+ + Tetrahydrofolate | cytosol | 2.1.2.9 | pacd:EGX94_12830 or thep:DYI95_004580 | -
5,6,7,8-Tetrahydrofolate:Nadp+ Oxidoreductase | Folate + 2 NADPH + 2 H+ <=> 2 NADP + Tetrahydrofolate | cytosol | 1.5.1.3 | pacd:EGX94_01525 | -
5,6,7,8-tetrahydrofolate:NADP+ oxidoreductase | NADP + Tetrahydrofolate <=> NADPH + H+ + Dihydrofolate | cytosol | 1.5.1.3 | pacd:EGX94_01525 | -
Dihydrofolate:NAD+ oxidoreductase | NAD + Dihydrofolate <=> NADH + H+ + Folate | cytosol | 1.5.1.3 | pacd:EGX94_01525 | -
5,6,7,8-Tetrahydrofolate:NAD+ oxidoreductase | 2 NAD + Tetrahydrofolate <=> 2 NADH + 2 H+ + Folate | cytosol | 1.5.1.3 | pacd:EGX94_01525 | -
Dihydrofolate:NADP+ oxidoreductase | NADP + Dihydrofolate <=> NADPH + H+ + Folate | cytosol | 1.5.1.3 | pacd:EGX94_01525 | -
5,6,7,8-Tetrahydrofolate:NAD+ oxidoreductase | NADH + H+ + Dihydrofolate <=> NAD + Tetrahydrofolate | cytosol | 1.5.1.3 | pacd:EGX94_01525 | -